One subsystem of ecModel_batch (SysBioChalmers/EnzymeConstrained_humanModels), a genome-scale metabolic model of Homo sapiens: 21240 reactions and 2308 genes (part 87 of 103).
The model file names no subsystems; reactions are grouped by the subsystem or pathway that their identifiers have in BiGG, VMH, KEGG or MetaCyc, so a group may be only a fragment of its pathway.

reaction | equation | compartment | EC | gene rule | PMID
(reversible) (No7) | 0.00957854 prot_Q9UKU0 [extracellular] + pmet_HMR_2942_REV [endoplasmic reticulum] => AMP [endoplasmic reticulum] + lauroyl-CoA [endoplasmic reticulum] + PPi [endoplasmic reticulum] | several | - | ACSL6 | -
(reversible) (No8) | 0.00957854 prot_Q9ULC5 [extracellular] + pmet_HMR_2942_REV [endoplasmic reticulum] => AMP [endoplasmic reticulum] + lauroyl-CoA [endoplasmic reticulum] + PPi [endoplasmic reticulum] | several | - | ACSL5 | -
(reversible) (No1) | 0.00957854 prot_O60488 [extracellular] + pmet_HMR_2943_REV [endoplasmic reticulum] => AMP [endoplasmic reticulum] + PPi [endoplasmic reticulum] + tridecanoyl-CoA [endoplasmic reticulum] | several | - | ACSL4 | -
(reversible) (No2) | 0.00957854 prot_Q96GR2 [extracellular] + pmet_HMR_2943_REV [endoplasmic reticulum] => AMP [endoplasmic reticulum] + PPi [endoplasmic reticulum] + tridecanoyl-CoA [endoplasmic reticulum] | several | - | ACSBG1 | -
(reversible) (No3) | 0.00957854 prot_O95573 [extracellular] + pmet_HMR_2943_REV [endoplasmic reticulum] => AMP [endoplasmic reticulum] + PPi [endoplasmic reticulum] + tridecanoyl-CoA [endoplasmic reticulum] | several | - | ACSL3 | -
(reversible) (No4) | 0.00957854 prot_Q5FVE4 [extracellular] + pmet_HMR_2943_REV [endoplasmic reticulum] => AMP [endoplasmic reticulum] + PPi [endoplasmic reticulum] + tridecanoyl-CoA [endoplasmic reticulum] | several | - | ACSBG2 | -
(reversible) (No5) | 0.00957854 prot_O14975 [extracellular] + pmet_HMR_2943_REV [endoplasmic reticulum] => AMP [endoplasmic reticulum] + PPi [endoplasmic reticulum] + tridecanoyl-CoA [endoplasmic reticulum] | several | - | SLC27A2 | -
(reversible) (No6) | 0.00957854 prot_P33121 [extracellular] + pmet_HMR_2943_REV [endoplasmic reticulum] => AMP [endoplasmic reticulum] + PPi [endoplasmic reticulum] + tridecanoyl-CoA [endoplasmic reticulum] | several | - | ACSL1 | -
(reversible) (No7) | 0.00957854 prot_Q9UKU0 [extracellular] + pmet_HMR_2943_REV [endoplasmic reticulum] => AMP [endoplasmic reticulum] + PPi [endoplasmic reticulum] + tridecanoyl-CoA [endoplasmic reticulum] | several | - | ACSL6 | -
(reversible) (No8) | 0.00957854 prot_Q9ULC5 [extracellular] + pmet_HMR_2943_REV [endoplasmic reticulum] => AMP [endoplasmic reticulum] + PPi [endoplasmic reticulum] + tridecanoyl-CoA [endoplasmic reticulum] | several | - | ACSL5 | -
(reversible) (No1) | 0.00957854 prot_O60488 [extracellular] + pmet_HMR_2944_REV [endoplasmic reticulum] => AMP [endoplasmic reticulum] + myristoyl-CoA [endoplasmic reticulum] + PPi [endoplasmic reticulum] | several | - | ACSL4 | -
(reversible) (No2) | 0.00957854 prot_Q96GR2 [extracellular] + pmet_HMR_2944_REV [endoplasmic reticulum] => AMP [endoplasmic reticulum] + myristoyl-CoA [endoplasmic reticulum] + PPi [endoplasmic reticulum] | several | - | ACSBG1 | -
(reversible) (No3) | 0.00957854 prot_O95573 [extracellular] + pmet_HMR_2944_REV [endoplasmic reticulum] => AMP [endoplasmic reticulum] + myristoyl-CoA [endoplasmic reticulum] + PPi [endoplasmic reticulum] | several | - | ACSL3 | -
(reversible) (No4) | 0.00957854 prot_Q5FVE4 [extracellular] + pmet_HMR_2944_REV [endoplasmic reticulum] => AMP [endoplasmic reticulum] + myristoyl-CoA [endoplasmic reticulum] + PPi [endoplasmic reticulum] | several | - | ACSBG2 | -
(reversible) (No5) | 0.00957854 prot_O14975 [extracellular] + pmet_HMR_2944_REV [endoplasmic reticulum] => AMP [endoplasmic reticulum] + myristoyl-CoA [endoplasmic reticulum] + PPi [endoplasmic reticulum] | several | - | SLC27A2 | -
(reversible) (No6) | 0.00957854 prot_P33121 [extracellular] + pmet_HMR_2944_REV [endoplasmic reticulum] => AMP [endoplasmic reticulum] + myristoyl-CoA [endoplasmic reticulum] + PPi [endoplasmic reticulum] | several | - | ACSL1 | -
(reversible) (No7) | 0.00957854 prot_Q9UKU0 [extracellular] + pmet_HMR_2944_REV [endoplasmic reticulum] => AMP [endoplasmic reticulum] + myristoyl-CoA [endoplasmic reticulum] + PPi [endoplasmic reticulum] | several | - | ACSL6 | -
(reversible) (No8) | 0.00957854 prot_Q9ULC5 [extracellular] + pmet_HMR_2944_REV [endoplasmic reticulum] => AMP [endoplasmic reticulum] + myristoyl-CoA [endoplasmic reticulum] + PPi [endoplasmic reticulum] | several | - | ACSL5 | -
(reversible) (No1) | 0.00957854 prot_O60488 [extracellular] + pmet_HMR_2945_REV [endoplasmic reticulum] => 5-tetradecenoyl-CoA [endoplasmic reticulum] + AMP [endoplasmic reticulum] + PPi [endoplasmic reticulum] | several | - | ACSL4 | -
(reversible) (No2) | 0.00957854 prot_Q96GR2 [extracellular] + pmet_HMR_2945_REV [endoplasmic reticulum] => 5-tetradecenoyl-CoA [endoplasmic reticulum] + AMP [endoplasmic reticulum] + PPi [endoplasmic reticulum] | several | - | ACSBG1 | -
(reversible) (No3) | 0.00957854 prot_O95573 [extracellular] + pmet_HMR_2945_REV [endoplasmic reticulum] => 5-tetradecenoyl-CoA [endoplasmic reticulum] + AMP [endoplasmic reticulum] + PPi [endoplasmic reticulum] | several | - | ACSL3 | -
(reversible) (No4) | 0.00957854 prot_Q5FVE4 [extracellular] + pmet_HMR_2945_REV [endoplasmic reticulum] => 5-tetradecenoyl-CoA [endoplasmic reticulum] + AMP [endoplasmic reticulum] + PPi [endoplasmic reticulum] | several | - | ACSBG2 | -
(reversible) (No5) | 0.00957854 prot_O14975 [extracellular] + pmet_HMR_2945_REV [endoplasmic reticulum] => 5-tetradecenoyl-CoA [endoplasmic reticulum] + AMP [endoplasmic reticulum] + PPi [endoplasmic reticulum] | several | - | SLC27A2 | -
(reversible) (No6) | 0.00957854 prot_P33121 [extracellular] + pmet_HMR_2945_REV [endoplasmic reticulum] => 5-tetradecenoyl-CoA [endoplasmic reticulum] + AMP [endoplasmic reticulum] + PPi [endoplasmic reticulum] | several | - | ACSL1 | -
(reversible) (No7) | 0.00957854 prot_Q9UKU0 [extracellular] + pmet_HMR_2945_REV [endoplasmic reticulum] => 5-tetradecenoyl-CoA [endoplasmic reticulum] + AMP [endoplasmic reticulum] + PPi [endoplasmic reticulum] | several | - | ACSL6 | -
(reversible) (No8) | 0.00957854 prot_Q9ULC5 [extracellular] + pmet_HMR_2945_REV [endoplasmic reticulum] => 5-tetradecenoyl-CoA [endoplasmic reticulum] + AMP [endoplasmic reticulum] + PPi [endoplasmic reticulum] | several | - | ACSL5 | -
(reversible) (No1) | 0.000231481 prot_O60488 [extracellular] + pmet_HMR_2946_REV [endoplasmic reticulum] => (9E)-tetradecenoic acid [endoplasmic reticulum] + ATP [endoplasmic reticulum] + CoA [endoplasmic reticulum] | several | - | ACSL4 | -
(reversible) (No2) | 0.000231481 prot_Q96GR2 [extracellular] + pmet_HMR_2946_REV [endoplasmic reticulum] => (9E)-tetradecenoic acid [endoplasmic reticulum] + ATP [endoplasmic reticulum] + CoA [endoplasmic reticulum] | several | - | ACSBG1 | -
(reversible) (No3) | 0.000231481 prot_O95573 [extracellular] + pmet_HMR_2946_REV [endoplasmic reticulum] => (9E)-tetradecenoic acid [endoplasmic reticulum] + ATP [endoplasmic reticulum] + CoA [endoplasmic reticulum] | several | - | ACSL3 | -
(reversible) (No4) | 0.000231481 prot_Q5FVE4 [extracellular] + pmet_HMR_2946_REV [endoplasmic reticulum] => (9E)-tetradecenoic acid [endoplasmic reticulum] + ATP [endoplasmic reticulum] + CoA [endoplasmic reticulum] | several | - | ACSBG2 | -
(reversible) (No5) | 0.000231481 prot_O14975 [extracellular] + pmet_HMR_2946_REV [endoplasmic reticulum] => (9E)-tetradecenoic acid [endoplasmic reticulum] + ATP [endoplasmic reticulum] + CoA [endoplasmic reticulum] | several | - | SLC27A2 | -
(reversible) (No6) | 0.000231481 prot_P33121 [extracellular] + pmet_HMR_2946_REV [endoplasmic reticulum] => (9E)-tetradecenoic acid [endoplasmic reticulum] + ATP [endoplasmic reticulum] + CoA [endoplasmic reticulum] | several | - | ACSL1 | -
(reversible) (No7) | 0.000231481 prot_Q9UKU0 [extracellular] + pmet_HMR_2946_REV [endoplasmic reticulum] => (9E)-tetradecenoic acid [endoplasmic reticulum] + ATP [endoplasmic reticulum] + CoA [endoplasmic reticulum] | several | - | ACSL6 | -
(reversible) (No8) | 0.000231481 prot_Q9ULC5 [extracellular] + pmet_HMR_2946_REV [endoplasmic reticulum] => (9E)-tetradecenoic acid [endoplasmic reticulum] + ATP [endoplasmic reticulum] + CoA [endoplasmic reticulum] | several | - | ACSL5 | -
(reversible) (No1) | 0.000231481 prot_O60488 [extracellular] + pmet_HMR_2947_REV [endoplasmic reticulum] => (7Z)-tetradecenoic acid [endoplasmic reticulum] + ATP [endoplasmic reticulum] + CoA [endoplasmic reticulum] | several | - | ACSL4 | -
(reversible) (No2) | 0.000231481 prot_Q96GR2 [extracellular] + pmet_HMR_2947_REV [endoplasmic reticulum] => (7Z)-tetradecenoic acid [endoplasmic reticulum] + ATP [endoplasmic reticulum] + CoA [endoplasmic reticulum] | several | - | ACSBG1 | -
(reversible) (No3) | 0.000231481 prot_O95573 [extracellular] + pmet_HMR_2947_REV [endoplasmic reticulum] => (7Z)-tetradecenoic acid [endoplasmic reticulum] + ATP [endoplasmic reticulum] + CoA [endoplasmic reticulum] | several | - | ACSL3 | -
(reversible) (No4) | 0.000231481 prot_Q5FVE4 [extracellular] + pmet_HMR_2947_REV [endoplasmic reticulum] => (7Z)-tetradecenoic acid [endoplasmic reticulum] + ATP [endoplasmic reticulum] + CoA [endoplasmic reticulum] | several | - | ACSBG2 | -
(reversible) (No5) | 0.000231481 prot_O14975 [extracellular] + pmet_HMR_2947_REV [endoplasmic reticulum] => (7Z)-tetradecenoic acid [endoplasmic reticulum] + ATP [endoplasmic reticulum] + CoA [endoplasmic reticulum] | several | - | SLC27A2 | -
(reversible) (No6) | 0.000231481 prot_P33121 [extracellular] + pmet_HMR_2947_REV [endoplasmic reticulum] => (7Z)-tetradecenoic acid [endoplasmic reticulum] + ATP [endoplasmic reticulum] + CoA [endoplasmic reticulum] | several | - | ACSL1 | -
(reversible) (No7) | 0.000231481 prot_Q9UKU0 [extracellular] + pmet_HMR_2947_REV [endoplasmic reticulum] => (7Z)-tetradecenoic acid [endoplasmic reticulum] + ATP [endoplasmic reticulum] + CoA [endoplasmic reticulum] | several | - | ACSL6 | -
(reversible) (No8) | 0.000231481 prot_Q9ULC5 [extracellular] + pmet_HMR_2947_REV [endoplasmic reticulum] => (7Z)-tetradecenoic acid [endoplasmic reticulum] + ATP [endoplasmic reticulum] + CoA [endoplasmic reticulum] | several | - | ACSL5 | -
(reversible) (No1) | 0.00957854 prot_O60488 [extracellular] + pmet_HMR_2948_REV [endoplasmic reticulum] => AMP [endoplasmic reticulum] + pentadecanoyl-CoA [endoplasmic reticulum] + PPi [endoplasmic reticulum] | several | - | ACSL4 | -
(reversible) (No2) | 0.00957854 prot_Q96GR2 [extracellular] + pmet_HMR_2948_REV [endoplasmic reticulum] => AMP [endoplasmic reticulum] + pentadecanoyl-CoA [endoplasmic reticulum] + PPi [endoplasmic reticulum] | several | - | ACSBG1 | -
(reversible) (No3) | 0.00957854 prot_O95573 [extracellular] + pmet_HMR_2948_REV [endoplasmic reticulum] => AMP [endoplasmic reticulum] + pentadecanoyl-CoA [endoplasmic reticulum] + PPi [endoplasmic reticulum] | several | - | ACSL3 | -
(reversible) (No4) | 0.00957854 prot_Q5FVE4 [extracellular] + pmet_HMR_2948_REV [endoplasmic reticulum] => AMP [endoplasmic reticulum] + pentadecanoyl-CoA [endoplasmic reticulum] + PPi [endoplasmic reticulum] | several | - | ACSBG2 | -
(reversible) (No5) | 0.00957854 prot_O14975 [extracellular] + pmet_HMR_2948_REV [endoplasmic reticulum] => AMP [endoplasmic reticulum] + pentadecanoyl-CoA [endoplasmic reticulum] + PPi [endoplasmic reticulum] | several | - | SLC27A2 | -
(reversible) (No6) | 0.00957854 prot_P33121 [extracellular] + pmet_HMR_2948_REV [endoplasmic reticulum] => AMP [endoplasmic reticulum] + pentadecanoyl-CoA [endoplasmic reticulum] + PPi [endoplasmic reticulum] | several | - | ACSL1 | -
(reversible) (No7) | 0.00957854 prot_Q9UKU0 [extracellular] + pmet_HMR_2948_REV [endoplasmic reticulum] => AMP [endoplasmic reticulum] + pentadecanoyl-CoA [endoplasmic reticulum] + PPi [endoplasmic reticulum] | several | - | ACSL6 | -
(reversible) (No8) | 0.00957854 prot_Q9ULC5 [extracellular] + pmet_HMR_2948_REV [endoplasmic reticulum] => AMP [endoplasmic reticulum] + pentadecanoyl-CoA [endoplasmic reticulum] + PPi [endoplasmic reticulum] | several | - | ACSL5 | -
(reversible) (No1) | 0.00957854 prot_O60488 [extracellular] + pmet_HMR_2949_REV [endoplasmic reticulum] => AMP [endoplasmic reticulum] + palmitoyl-CoA [endoplasmic reticulum] + PPi [endoplasmic reticulum] | several | - | ACSL4 | -
(reversible) (No2) | 0.00957854 prot_Q96GR2 [extracellular] + pmet_HMR_2949_REV [endoplasmic reticulum] => AMP [endoplasmic reticulum] + palmitoyl-CoA [endoplasmic reticulum] + PPi [endoplasmic reticulum] | several | - | ACSBG1 | -
(reversible) (No3) | 0.00957854 prot_O95573 [extracellular] + pmet_HMR_2949_REV [endoplasmic reticulum] => AMP [endoplasmic reticulum] + palmitoyl-CoA [endoplasmic reticulum] + PPi [endoplasmic reticulum] | several | - | ACSL3 | -
(reversible) (No4) | 0.00957854 prot_Q5FVE4 [extracellular] + pmet_HMR_2949_REV [endoplasmic reticulum] => AMP [endoplasmic reticulum] + palmitoyl-CoA [endoplasmic reticulum] + PPi [endoplasmic reticulum] | several | - | ACSBG2 | -
(reversible) (No5) | 0.00957854 prot_O14975 [extracellular] + pmet_HMR_2949_REV [endoplasmic reticulum] => AMP [endoplasmic reticulum] + palmitoyl-CoA [endoplasmic reticulum] + PPi [endoplasmic reticulum] | several | - | SLC27A2 | -
(reversible) (No6) | 0.00957854 prot_P33121 [extracellular] + pmet_HMR_2949_REV [endoplasmic reticulum] => AMP [endoplasmic reticulum] + palmitoyl-CoA [endoplasmic reticulum] + PPi [endoplasmic reticulum] | several | - | ACSL1 | -
(reversible) (No7) | 0.00957854 prot_Q9UKU0 [extracellular] + pmet_HMR_2949_REV [endoplasmic reticulum] => AMP [endoplasmic reticulum] + palmitoyl-CoA [endoplasmic reticulum] + PPi [endoplasmic reticulum] | several | - | ACSL6 | -
(reversible) (No8) | 0.00957854 prot_Q9ULC5 [extracellular] + pmet_HMR_2949_REV [endoplasmic reticulum] => AMP [endoplasmic reticulum] + palmitoyl-CoA [endoplasmic reticulum] + PPi [endoplasmic reticulum] | several | - | ACSL5 | -
(reversible) (No1) | 0.00957854 prot_O60488 [extracellular] + pmet_HMR_2951_REV [endoplasmic reticulum] => 7-hexadecenoyl-CoA [endoplasmic reticulum] + AMP [endoplasmic reticulum] + PPi [endoplasmic reticulum] | several | - | ACSL4 | -
(reversible) (No2) | 0.00957854 prot_Q96GR2 [extracellular] + pmet_HMR_2951_REV [endoplasmic reticulum] => 7-hexadecenoyl-CoA [endoplasmic reticulum] + AMP [endoplasmic reticulum] + PPi [endoplasmic reticulum] | several | - | ACSBG1 | -
(reversible) (No3) | 0.00957854 prot_O95573 [extracellular] + pmet_HMR_2951_REV [endoplasmic reticulum] => 7-hexadecenoyl-CoA [endoplasmic reticulum] + AMP [endoplasmic reticulum] + PPi [endoplasmic reticulum] | several | - | ACSL3 | -
(reversible) (No4) | 0.00957854 prot_Q5FVE4 [extracellular] + pmet_HMR_2951_REV [endoplasmic reticulum] => 7-hexadecenoyl-CoA [endoplasmic reticulum] + AMP [endoplasmic reticulum] + PPi [endoplasmic reticulum] | several | - | ACSBG2 | -
(reversible) (No5) | 0.00957854 prot_O14975 [extracellular] + pmet_HMR_2951_REV [endoplasmic reticulum] => 7-hexadecenoyl-CoA [endoplasmic reticulum] + AMP [endoplasmic reticulum] + PPi [endoplasmic reticulum] | several | - | SLC27A2 | -
(reversible) (No6) | 0.00957854 prot_P33121 [extracellular] + pmet_HMR_2951_REV [endoplasmic reticulum] => 7-hexadecenoyl-CoA [endoplasmic reticulum] + AMP [endoplasmic reticulum] + PPi [endoplasmic reticulum] | several | - | ACSL1 | -
(reversible) (No7) | 0.00957854 prot_Q9UKU0 [extracellular] + pmet_HMR_2951_REV [endoplasmic reticulum] => 7-hexadecenoyl-CoA [endoplasmic reticulum] + AMP [endoplasmic reticulum] + PPi [endoplasmic reticulum] | several | - | ACSL6 | -
(reversible) (No8) | 0.00957854 prot_Q9ULC5 [extracellular] + pmet_HMR_2951_REV [endoplasmic reticulum] => 7-hexadecenoyl-CoA [endoplasmic reticulum] + AMP [endoplasmic reticulum] + PPi [endoplasmic reticulum] | several | - | ACSL5 | -
(reversible) (No1) | 0.00957854 prot_O60488 [extracellular] + pmet_HMR_2952_REV [endoplasmic reticulum] => AMP [endoplasmic reticulum] + palmitoleoyl-CoA [endoplasmic reticulum] + PPi [endoplasmic reticulum] | several | - | ACSL4 | -
(reversible) (No2) | 0.00957854 prot_Q96GR2 [extracellular] + pmet_HMR_2952_REV [endoplasmic reticulum] => AMP [endoplasmic reticulum] + palmitoleoyl-CoA [endoplasmic reticulum] + PPi [endoplasmic reticulum] | several | - | ACSBG1 | -
(reversible) (No3) | 0.00957854 prot_O95573 [extracellular] + pmet_HMR_2952_REV [endoplasmic reticulum] => AMP [endoplasmic reticulum] + palmitoleoyl-CoA [endoplasmic reticulum] + PPi [endoplasmic reticulum] | several | - | ACSL3 | -
(reversible) (No4) | 0.00957854 prot_Q5FVE4 [extracellular] + pmet_HMR_2952_REV [endoplasmic reticulum] => AMP [endoplasmic reticulum] + palmitoleoyl-CoA [endoplasmic reticulum] + PPi [endoplasmic reticulum] | several | - | ACSBG2 | -
(reversible) (No5) | 0.00957854 prot_O14975 [extracellular] + pmet_HMR_2952_REV [endoplasmic reticulum] => AMP [endoplasmic reticulum] + palmitoleoyl-CoA [endoplasmic reticulum] + PPi [endoplasmic reticulum] | several | - | SLC27A2 | -
(reversible) (No6) | 0.00957854 prot_P33121 [extracellular] + pmet_HMR_2952_REV [endoplasmic reticulum] => AMP [endoplasmic reticulum] + palmitoleoyl-CoA [endoplasmic reticulum] + PPi [endoplasmic reticulum] | several | - | ACSL1 | -
(reversible) (No7) | 0.00957854 prot_Q9UKU0 [extracellular] + pmet_HMR_2952_REV [endoplasmic reticulum] => AMP [endoplasmic reticulum] + palmitoleoyl-CoA [endoplasmic reticulum] + PPi [endoplasmic reticulum] | several | - | ACSL6 | -
(reversible) (No8) | 0.00957854 prot_Q9ULC5 [extracellular] + pmet_HMR_2952_REV [endoplasmic reticulum] => AMP [endoplasmic reticulum] + palmitoleoyl-CoA [endoplasmic reticulum] + PPi [endoplasmic reticulum] | several | - | ACSL5 | -
(reversible) (No1) | 0.00957854 prot_O60488 [extracellular] + pmet_HMR_2954_REV [endoplasmic reticulum] => AMP [endoplasmic reticulum] + heptadecanoyl-CoA [endoplasmic reticulum] + PPi [endoplasmic reticulum] | several | - | ACSL4 | -
(reversible) (No2) | 0.00957854 prot_Q96GR2 [extracellular] + pmet_HMR_2954_REV [endoplasmic reticulum] => AMP [endoplasmic reticulum] + heptadecanoyl-CoA [endoplasmic reticulum] + PPi [endoplasmic reticulum] | several | - | ACSBG1 | -
(reversible) (No3) | 0.00957854 prot_O95573 [extracellular] + pmet_HMR_2954_REV [endoplasmic reticulum] => AMP [endoplasmic reticulum] + heptadecanoyl-CoA [endoplasmic reticulum] + PPi [endoplasmic reticulum] | several | - | ACSL3 | -
(reversible) (No4) | 0.00957854 prot_Q5FVE4 [extracellular] + pmet_HMR_2954_REV [endoplasmic reticulum] => AMP [endoplasmic reticulum] + heptadecanoyl-CoA [endoplasmic reticulum] + PPi [endoplasmic reticulum] | several | - | ACSBG2 | -
(reversible) (No5) | 0.00957854 prot_O14975 [extracellular] + pmet_HMR_2954_REV [endoplasmic reticulum] => AMP [endoplasmic reticulum] + heptadecanoyl-CoA [endoplasmic reticulum] + PPi [endoplasmic reticulum] | several | - | SLC27A2 | -
(reversible) (No6) | 0.00957854 prot_P33121 [extracellular] + pmet_HMR_2954_REV [endoplasmic reticulum] => AMP [endoplasmic reticulum] + heptadecanoyl-CoA [endoplasmic reticulum] + PPi [endoplasmic reticulum] | several | - | ACSL1 | -
(reversible) (No7) | 0.00957854 prot_Q9UKU0 [extracellular] + pmet_HMR_2954_REV [endoplasmic reticulum] => AMP [endoplasmic reticulum] + heptadecanoyl-CoA [endoplasmic reticulum] + PPi [endoplasmic reticulum] | several | - | ACSL6 | -
(reversible) (No8) | 0.00957854 prot_Q9ULC5 [extracellular] + pmet_HMR_2954_REV [endoplasmic reticulum] => AMP [endoplasmic reticulum] + heptadecanoyl-CoA [endoplasmic reticulum] + PPi [endoplasmic reticulum] | several | - | ACSL5 | -
(reversible) (No1) | 0.000231481 prot_O60488 [extracellular] + pmet_HMR_2955_REV [endoplasmic reticulum] => (10Z)-heptadecenoic acid [endoplasmic reticulum] + ATP [endoplasmic reticulum] + CoA [endoplasmic reticulum] | several | - | ACSL4 | -
(reversible) (No2) | 0.000231481 prot_Q96GR2 [extracellular] + pmet_HMR_2955_REV [endoplasmic reticulum] => (10Z)-heptadecenoic acid [endoplasmic reticulum] + ATP [endoplasmic reticulum] + CoA [endoplasmic reticulum] | several | - | ACSBG1 | -
(reversible) (No3) | 0.000231481 prot_O95573 [extracellular] + pmet_HMR_2955_REV [endoplasmic reticulum] => (10Z)-heptadecenoic acid [endoplasmic reticulum] + ATP [endoplasmic reticulum] + CoA [endoplasmic reticulum] | several | - | ACSL3 | -
(reversible) (No4) | 0.000231481 prot_Q5FVE4 [extracellular] + pmet_HMR_2955_REV [endoplasmic reticulum] => (10Z)-heptadecenoic acid [endoplasmic reticulum] + ATP [endoplasmic reticulum] + CoA [endoplasmic reticulum] | several | - | ACSBG2 | -
(reversible) (No5) | 0.000231481 prot_O14975 [extracellular] + pmet_HMR_2955_REV [endoplasmic reticulum] => (10Z)-heptadecenoic acid [endoplasmic reticulum] + ATP [endoplasmic reticulum] + CoA [endoplasmic reticulum] | several | - | SLC27A2 | -
(reversible) (No6) | 0.000231481 prot_P33121 [extracellular] + pmet_HMR_2955_REV [endoplasmic reticulum] => (10Z)-heptadecenoic acid [endoplasmic reticulum] + ATP [endoplasmic reticulum] + CoA [endoplasmic reticulum] | several | - | ACSL1 | -
(reversible) (No7) | 0.000231481 prot_Q9UKU0 [extracellular] + pmet_HMR_2955_REV [endoplasmic reticulum] => (10Z)-heptadecenoic acid [endoplasmic reticulum] + ATP [endoplasmic reticulum] + CoA [endoplasmic reticulum] | several | - | ACSL6 | -
(reversible) (No8) | 0.000231481 prot_Q9ULC5 [extracellular] + pmet_HMR_2955_REV [endoplasmic reticulum] => (10Z)-heptadecenoic acid [endoplasmic reticulum] + ATP [endoplasmic reticulum] + CoA [endoplasmic reticulum] | several | - | ACSL5 | -
(reversible) (No1) | 0.00957854 prot_O60488 [extracellular] + pmet_HMR_2956_REV [endoplasmic reticulum] => 9-heptadecenoyl-CoA [endoplasmic reticulum] + AMP [endoplasmic reticulum] + PPi [endoplasmic reticulum] | several | - | ACSL4 | -
(reversible) (No2) | 0.00957854 prot_Q96GR2 [extracellular] + pmet_HMR_2956_REV [endoplasmic reticulum] => 9-heptadecenoyl-CoA [endoplasmic reticulum] + AMP [endoplasmic reticulum] + PPi [endoplasmic reticulum] | several | - | ACSBG1 | -
(reversible) (No3) | 0.00957854 prot_O95573 [extracellular] + pmet_HMR_2956_REV [endoplasmic reticulum] => 9-heptadecenoyl-CoA [endoplasmic reticulum] + AMP [endoplasmic reticulum] + PPi [endoplasmic reticulum] | several | - | ACSL3 | -
(reversible) (No4) | 0.00957854 prot_Q5FVE4 [extracellular] + pmet_HMR_2956_REV [endoplasmic reticulum] => 9-heptadecenoyl-CoA [endoplasmic reticulum] + AMP [endoplasmic reticulum] + PPi [endoplasmic reticulum] | several | - | ACSBG2 | -
(reversible) (No5) | 0.00957854 prot_O14975 [extracellular] + pmet_HMR_2956_REV [endoplasmic reticulum] => 9-heptadecenoyl-CoA [endoplasmic reticulum] + AMP [endoplasmic reticulum] + PPi [endoplasmic reticulum] | several | - | SLC27A2 | -
(reversible) (No6) | 0.00957854 prot_P33121 [extracellular] + pmet_HMR_2956_REV [endoplasmic reticulum] => 9-heptadecenoyl-CoA [endoplasmic reticulum] + AMP [endoplasmic reticulum] + PPi [endoplasmic reticulum] | several | - | ACSL1 | -
(reversible) (No7) | 0.00957854 prot_Q9UKU0 [extracellular] + pmet_HMR_2956_REV [endoplasmic reticulum] => 9-heptadecenoyl-CoA [endoplasmic reticulum] + AMP [endoplasmic reticulum] + PPi [endoplasmic reticulum] | several | - | ACSL6 | -
(reversible) (No8) | 0.00957854 prot_Q9ULC5 [extracellular] + pmet_HMR_2956_REV [endoplasmic reticulum] => 9-heptadecenoyl-CoA [endoplasmic reticulum] + AMP [endoplasmic reticulum] + PPi [endoplasmic reticulum] | several | - | ACSL5 | -
(reversible) (No1) | 0.00957854 prot_O60488 [extracellular] + pmet_HMR_2957_REV [endoplasmic reticulum] => AMP [endoplasmic reticulum] + PPi [endoplasmic reticulum] + stearoyl-CoA [endoplasmic reticulum] | several | - | ACSL4 | -
(reversible) (No2) | 0.00957854 prot_Q96GR2 [extracellular] + pmet_HMR_2957_REV [endoplasmic reticulum] => AMP [endoplasmic reticulum] + PPi [endoplasmic reticulum] + stearoyl-CoA [endoplasmic reticulum] | several | - | ACSBG1 | -
(reversible) (No3) | 8.41751e-07 prot_P49753 [extracellular] + pmet_HMR_2957_REV [endoplasmic reticulum] => AMP [endoplasmic reticulum] + PPi [endoplasmic reticulum] + stearoyl-CoA [endoplasmic reticulum] | several | - | ACOT2 | -
(reversible) (No4) | 0.00957854 prot_O95573 [extracellular] + pmet_HMR_2957_REV [endoplasmic reticulum] => AMP [endoplasmic reticulum] + PPi [endoplasmic reticulum] + stearoyl-CoA [endoplasmic reticulum] | several | - | ACSL3 | -
(reversible) (No5) | 0.00957854 prot_Q5FVE4 [extracellular] + pmet_HMR_2957_REV [endoplasmic reticulum] => AMP [endoplasmic reticulum] + PPi [endoplasmic reticulum] + stearoyl-CoA [endoplasmic reticulum] | several | - | ACSBG2 | -
(reversible) (No6) | 0.00957854 prot_O14975 [extracellular] + pmet_HMR_2957_REV [endoplasmic reticulum] => AMP [endoplasmic reticulum] + PPi [endoplasmic reticulum] + stearoyl-CoA [endoplasmic reticulum] | several | - | SLC27A2 | -
(reversible) (No7) | 0.00957854 prot_P33121 [extracellular] + pmet_HMR_2957_REV [endoplasmic reticulum] => AMP [endoplasmic reticulum] + PPi [endoplasmic reticulum] + stearoyl-CoA [endoplasmic reticulum] | several | - | ACSL1 | -
(reversible) (No8) | 0.00957854 prot_Q9UKU0 [extracellular] + pmet_HMR_2957_REV [endoplasmic reticulum] => AMP [endoplasmic reticulum] + PPi [endoplasmic reticulum] + stearoyl-CoA [endoplasmic reticulum] | several | - | ACSL6 | -
(reversible) (No9) | 8.41751e-07 prot_Q8N9L9 [extracellular] + pmet_HMR_2957_REV [endoplasmic reticulum] => AMP [endoplasmic reticulum] + PPi [endoplasmic reticulum] + stearoyl-CoA [endoplasmic reticulum] | several | - | ACOT4 | -
(reversible) (No10) | 0.00957854 prot_Q9ULC5 [extracellular] + pmet_HMR_2957_REV [endoplasmic reticulum] => AMP [endoplasmic reticulum] + PPi [endoplasmic reticulum] + stearoyl-CoA [endoplasmic reticulum] | several | - | ACSL5 | -
(reversible) (No1) | 0.00957854 prot_O60488 [extracellular] + pmet_HMR_2961_REV [endoplasmic reticulum] => (9E)-octadecenoyl-CoA [endoplasmic reticulum] + AMP [endoplasmic reticulum] + PPi [endoplasmic reticulum] | several | - | ACSL4 | -
(reversible) (No2) | 0.00957854 prot_Q96GR2 [extracellular] + pmet_HMR_2961_REV [endoplasmic reticulum] => (9E)-octadecenoyl-CoA [endoplasmic reticulum] + AMP [endoplasmic reticulum] + PPi [endoplasmic reticulum] | several | - | ACSBG1 | -
(reversible) (No3) | 0.00957854 prot_O95573 [extracellular] + pmet_HMR_2961_REV [endoplasmic reticulum] => (9E)-octadecenoyl-CoA [endoplasmic reticulum] + AMP [endoplasmic reticulum] + PPi [endoplasmic reticulum] | several | - | ACSL3 | -
(reversible) (No4) | 0.00957854 prot_Q5FVE4 [extracellular] + pmet_HMR_2961_REV [endoplasmic reticulum] => (9E)-octadecenoyl-CoA [endoplasmic reticulum] + AMP [endoplasmic reticulum] + PPi [endoplasmic reticulum] | several | - | ACSBG2 | -
(reversible) (No5) | 0.00957854 prot_O14975 [extracellular] + pmet_HMR_2961_REV [endoplasmic reticulum] => (9E)-octadecenoyl-CoA [endoplasmic reticulum] + AMP [endoplasmic reticulum] + PPi [endoplasmic reticulum] | several | - | SLC27A2 | -
(reversible) (No6) | 0.00957854 prot_P33121 [extracellular] + pmet_HMR_2961_REV [endoplasmic reticulum] => (9E)-octadecenoyl-CoA [endoplasmic reticulum] + AMP [endoplasmic reticulum] + PPi [endoplasmic reticulum] | several | - | ACSL1 | -
(reversible) (No7) | 0.00957854 prot_Q9UKU0 [extracellular] + pmet_HMR_2961_REV [endoplasmic reticulum] => (9E)-octadecenoyl-CoA [endoplasmic reticulum] + AMP [endoplasmic reticulum] + PPi [endoplasmic reticulum] | several | - | ACSL6 | -
(reversible) (No8) | 0.00957854 prot_Q9ULC5 [extracellular] + pmet_HMR_2961_REV [endoplasmic reticulum] => (9E)-octadecenoyl-CoA [endoplasmic reticulum] + AMP [endoplasmic reticulum] + PPi [endoplasmic reticulum] | several | - | ACSL5 | -
(reversible) (No1) | 0.000231481 prot_O60488 [extracellular] + pmet_HMR_2962_REV [endoplasmic reticulum] => (13Z)-octadecenoic acid [endoplasmic reticulum] + ATP [endoplasmic reticulum] + CoA [endoplasmic reticulum] | several | - | ACSL4 | -
(reversible) (No2) | 0.000231481 prot_Q96GR2 [extracellular] + pmet_HMR_2962_REV [endoplasmic reticulum] => (13Z)-octadecenoic acid [endoplasmic reticulum] + ATP [endoplasmic reticulum] + CoA [endoplasmic reticulum] | several | - | ACSBG1 | -
(reversible) (No3) | 0.000231481 prot_O95573 [extracellular] + pmet_HMR_2962_REV [endoplasmic reticulum] => (13Z)-octadecenoic acid [endoplasmic reticulum] + ATP [endoplasmic reticulum] + CoA [endoplasmic reticulum] | several | - | ACSL3 | -
(reversible) (No4) | 0.000231481 prot_Q5FVE4 [extracellular] + pmet_HMR_2962_REV [endoplasmic reticulum] => (13Z)-octadecenoic acid [endoplasmic reticulum] + ATP [endoplasmic reticulum] + CoA [endoplasmic reticulum] | several | - | ACSBG2 | -
(reversible) (No5) | 0.000231481 prot_O14975 [extracellular] + pmet_HMR_2962_REV [endoplasmic reticulum] => (13Z)-octadecenoic acid [endoplasmic reticulum] + ATP [endoplasmic reticulum] + CoA [endoplasmic reticulum] | several | - | SLC27A2 | -
(reversible) (No6) | 0.000231481 prot_P33121 [extracellular] + pmet_HMR_2962_REV [endoplasmic reticulum] => (13Z)-octadecenoic acid [endoplasmic reticulum] + ATP [endoplasmic reticulum] + CoA [endoplasmic reticulum] | several | - | ACSL1 | -
(reversible) (No7) | 0.000231481 prot_Q9UKU0 [extracellular] + pmet_HMR_2962_REV [endoplasmic reticulum] => (13Z)-octadecenoic acid [endoplasmic reticulum] + ATP [endoplasmic reticulum] + CoA [endoplasmic reticulum] | several | - | ACSL6 | -
(reversible) (No8) | 0.000231481 prot_Q9ULC5 [extracellular] + pmet_HMR_2962_REV [endoplasmic reticulum] => (13Z)-octadecenoic acid [endoplasmic reticulum] + ATP [endoplasmic reticulum] + CoA [endoplasmic reticulum] | several | - | ACSL5 | -
(reversible) (No1) | 0.00957854 prot_O60488 [extracellular] + pmet_HMR_2963_REV [endoplasmic reticulum] => AMP [endoplasmic reticulum] + cis-vaccenoyl-CoA [endoplasmic reticulum] + PPi [endoplasmic reticulum] | several | - | ACSL4 | -
(reversible) (No2) | 0.00957854 prot_Q96GR2 [extracellular] + pmet_HMR_2963_REV [endoplasmic reticulum] => AMP [endoplasmic reticulum] + cis-vaccenoyl-CoA [endoplasmic reticulum] + PPi [endoplasmic reticulum] | several | - | ACSBG1 | -
(reversible) (No3) | 0.00957854 prot_O95573 [extracellular] + pmet_HMR_2963_REV [endoplasmic reticulum] => AMP [endoplasmic reticulum] + cis-vaccenoyl-CoA [endoplasmic reticulum] + PPi [endoplasmic reticulum] | several | - | ACSL3 | -
(reversible) (No4) | 0.00957854 prot_Q5FVE4 [extracellular] + pmet_HMR_2963_REV [endoplasmic reticulum] => AMP [endoplasmic reticulum] + cis-vaccenoyl-CoA [endoplasmic reticulum] + PPi [endoplasmic reticulum] | several | - | ACSBG2 | -
(reversible) (No5) | 0.00957854 prot_O14975 [extracellular] + pmet_HMR_2963_REV [endoplasmic reticulum] => AMP [endoplasmic reticulum] + cis-vaccenoyl-CoA [endoplasmic reticulum] + PPi [endoplasmic reticulum] | several | - | SLC27A2 | -
(reversible) (No6) | 0.00957854 prot_P33121 [extracellular] + pmet_HMR_2963_REV [endoplasmic reticulum] => AMP [endoplasmic reticulum] + cis-vaccenoyl-CoA [endoplasmic reticulum] + PPi [endoplasmic reticulum] | several | - | ACSL1 | -
(reversible) (No7) | 0.00957854 prot_Q9UKU0 [extracellular] + pmet_HMR_2963_REV [endoplasmic reticulum] => AMP [endoplasmic reticulum] + cis-vaccenoyl-CoA [endoplasmic reticulum] + PPi [endoplasmic reticulum] | several | - | ACSL6 | -
(reversible) (No8) | 0.00957854 prot_Q9ULC5 [extracellular] + pmet_HMR_2963_REV [endoplasmic reticulum] => AMP [endoplasmic reticulum] + cis-vaccenoyl-CoA [endoplasmic reticulum] + PPi [endoplasmic reticulum] | several | - | ACSL5 | -
(reversible) (No1) | 0.000231481 prot_O60488 [extracellular] + pmet_HMR_2964_REV [endoplasmic reticulum] => (6Z,9Z)-octadecadienoic acid [endoplasmic reticulum] + ATP [endoplasmic reticulum] + CoA [endoplasmic reticulum] | several | - | ACSL4 | -
(reversible) (No2) | 0.000231481 prot_Q96GR2 [extracellular] + pmet_HMR_2964_REV [endoplasmic reticulum] => (6Z,9Z)-octadecadienoic acid [endoplasmic reticulum] + ATP [endoplasmic reticulum] + CoA [endoplasmic reticulum] | several | - | ACSBG1 | -
(reversible) (No3) | 0.000231481 prot_O95573 [extracellular] + pmet_HMR_2964_REV [endoplasmic reticulum] => (6Z,9Z)-octadecadienoic acid [endoplasmic reticulum] + ATP [endoplasmic reticulum] + CoA [endoplasmic reticulum] | several | - | ACSL3 | -
(reversible) (No4) | 0.000231481 prot_Q5FVE4 [extracellular] + pmet_HMR_2964_REV [endoplasmic reticulum] => (6Z,9Z)-octadecadienoic acid [endoplasmic reticulum] + ATP [endoplasmic reticulum] + CoA [endoplasmic reticulum] | several | - | ACSBG2 | -
(reversible) (No5) | 0.000231481 prot_O14975 [extracellular] + pmet_HMR_2964_REV [endoplasmic reticulum] => (6Z,9Z)-octadecadienoic acid [endoplasmic reticulum] + ATP [endoplasmic reticulum] + CoA [endoplasmic reticulum] | several | - | SLC27A2 | -
(reversible) (No6) | 0.000231481 prot_P33121 [extracellular] + pmet_HMR_2964_REV [endoplasmic reticulum] => (6Z,9Z)-octadecadienoic acid [endoplasmic reticulum] + ATP [endoplasmic reticulum] + CoA [endoplasmic reticulum] | several | - | ACSL1 | -
(reversible) (No7) | 0.000231481 prot_Q9UKU0 [extracellular] + pmet_HMR_2964_REV [endoplasmic reticulum] => (6Z,9Z)-octadecadienoic acid [endoplasmic reticulum] + ATP [endoplasmic reticulum] + CoA [endoplasmic reticulum] | several | - | ACSL6 | -
(reversible) (No8) | 0.000231481 prot_Q9ULC5 [extracellular] + pmet_HMR_2964_REV [endoplasmic reticulum] => (6Z,9Z)-octadecadienoic acid [endoplasmic reticulum] + ATP [endoplasmic reticulum] + CoA [endoplasmic reticulum] | several | - | ACSL5 | -
(reversible) (No1) | 0.00957854 prot_O60488 [extracellular] + pmet_HMR_2965_REV [endoplasmic reticulum] => AMP [endoplasmic reticulum] + nonadecanoyl-CoA [endoplasmic reticulum] + PPi [endoplasmic reticulum] | several | - | ACSL4 | -
(reversible) (No2) | 0.00957854 prot_Q96GR2 [extracellular] + pmet_HMR_2965_REV [endoplasmic reticulum] => AMP [endoplasmic reticulum] + nonadecanoyl-CoA [endoplasmic reticulum] + PPi [endoplasmic reticulum] | several | - | ACSBG1 | -
(reversible) (No3) | 0.00957854 prot_O95573 [extracellular] + pmet_HMR_2965_REV [endoplasmic reticulum] => AMP [endoplasmic reticulum] + nonadecanoyl-CoA [endoplasmic reticulum] + PPi [endoplasmic reticulum] | several | - | ACSL3 | -
(reversible) (No4) | 0.00957854 prot_Q5FVE4 [extracellular] + pmet_HMR_2965_REV [endoplasmic reticulum] => AMP [endoplasmic reticulum] + nonadecanoyl-CoA [endoplasmic reticulum] + PPi [endoplasmic reticulum] | several | - | ACSBG2 | -
(reversible) (No5) | 0.00957854 prot_O14975 [extracellular] + pmet_HMR_2965_REV [endoplasmic reticulum] => AMP [endoplasmic reticulum] + nonadecanoyl-CoA [endoplasmic reticulum] + PPi [endoplasmic reticulum] | several | - | SLC27A2 | -
(reversible) (No6) | 0.00957854 prot_P33121 [extracellular] + pmet_HMR_2965_REV [endoplasmic reticulum] => AMP [endoplasmic reticulum] + nonadecanoyl-CoA [endoplasmic reticulum] + PPi [endoplasmic reticulum] | several | - | ACSL1 | -
(reversible) (No7) | 0.00957854 prot_Q9UKU0 [extracellular] + pmet_HMR_2965_REV [endoplasmic reticulum] => AMP [endoplasmic reticulum] + nonadecanoyl-CoA [endoplasmic reticulum] + PPi [endoplasmic reticulum] | several | - | ACSL6 | -
(reversible) (No8) | 0.00957854 prot_Q9ULC5 [extracellular] + pmet_HMR_2965_REV [endoplasmic reticulum] => AMP [endoplasmic reticulum] + nonadecanoyl-CoA [endoplasmic reticulum] + PPi [endoplasmic reticulum] | several | - | ACSL5 | -
(reversible) (No1) | 0.00957854 prot_O60488 [extracellular] + pmet_HMR_2966_REV [endoplasmic reticulum] => AMP [endoplasmic reticulum] + eicosanoyl-CoA [endoplasmic reticulum] + PPi [endoplasmic reticulum] | several | - | ACSL4 | -
(reversible) (No2) | 0.00957854 prot_Q96GR2 [extracellular] + pmet_HMR_2966_REV [endoplasmic reticulum] => AMP [endoplasmic reticulum] + eicosanoyl-CoA [endoplasmic reticulum] + PPi [endoplasmic reticulum] | several | - | ACSBG1 | -
(reversible) (No3) | 0.00957854 prot_O95573 [extracellular] + pmet_HMR_2966_REV [endoplasmic reticulum] => AMP [endoplasmic reticulum] + eicosanoyl-CoA [endoplasmic reticulum] + PPi [endoplasmic reticulum] | several | - | ACSL3 | -
(reversible) (No4) | 0.00957854 prot_Q5FVE4 [extracellular] + pmet_HMR_2966_REV [endoplasmic reticulum] => AMP [endoplasmic reticulum] + eicosanoyl-CoA [endoplasmic reticulum] + PPi [endoplasmic reticulum] | several | - | ACSBG2 | -
(reversible) (No5) | 0.00957854 prot_O14975 [extracellular] + pmet_HMR_2966_REV [endoplasmic reticulum] => AMP [endoplasmic reticulum] + eicosanoyl-CoA [endoplasmic reticulum] + PPi [endoplasmic reticulum] | several | - | SLC27A2 | -
(reversible) (No6) | 0.00957854 prot_P33121 [extracellular] + pmet_HMR_2966_REV [endoplasmic reticulum] => AMP [endoplasmic reticulum] + eicosanoyl-CoA [endoplasmic reticulum] + PPi [endoplasmic reticulum] | several | - | ACSL1 | -
(reversible) (No7) | 0.00957854 prot_Q9UKU0 [extracellular] + pmet_HMR_2966_REV [endoplasmic reticulum] => AMP [endoplasmic reticulum] + eicosanoyl-CoA [endoplasmic reticulum] + PPi [endoplasmic reticulum] | several | - | ACSL6 | -
(reversible) (No8) | 0.00957854 prot_Q9ULC5 [extracellular] + pmet_HMR_2966_REV [endoplasmic reticulum] => AMP [endoplasmic reticulum] + eicosanoyl-CoA [endoplasmic reticulum] + PPi [endoplasmic reticulum] | several | - | ACSL5 | -
(reversible) (No1) | 0.00957854 prot_O60488 [extracellular] + pmet_HMR_2967_REV [endoplasmic reticulum] => (11Z)-eicosenoyl-CoA [endoplasmic reticulum] + AMP [endoplasmic reticulum] + PPi [endoplasmic reticulum] | several | - | ACSL4 | -
(reversible) (No2) | 0.00957854 prot_Q96GR2 [extracellular] + pmet_HMR_2967_REV [endoplasmic reticulum] => (11Z)-eicosenoyl-CoA [endoplasmic reticulum] + AMP [endoplasmic reticulum] + PPi [endoplasmic reticulum] | several | - | ACSBG1 | -
(reversible) (No3) | 0.00957854 prot_O95573 [extracellular] + pmet_HMR_2967_REV [endoplasmic reticulum] => (11Z)-eicosenoyl-CoA [endoplasmic reticulum] + AMP [endoplasmic reticulum] + PPi [endoplasmic reticulum] | several | - | ACSL3 | -
(reversible) (No4) | 0.00957854 prot_Q5FVE4 [extracellular] + pmet_HMR_2967_REV [endoplasmic reticulum] => (11Z)-eicosenoyl-CoA [endoplasmic reticulum] + AMP [endoplasmic reticulum] + PPi [endoplasmic reticulum] | several | - | ACSBG2 | -

Subsystem: Transport